One subsystem of Gut microbiome atlas model msp_0361, a genome-scale metabolic model of Firmicutes bacterium CAG:170 (metagenomic species pangenome msp_0361): 11 reactions.
The model file names no subsystems; reactions are grouped by the subsystem or pathway that their identifiers have in BiGG, VMH, KEGG or MetaCyc, so a group may be only a fragment of its pathway.

1. Acetyl-CoA:acetyl-CoA C-acetyltransferase, EC 2.3.1.16, 2.3.1.9
   CoA + Acetoacetyl-CoA -> 2 Acetyl-CoA  (cytosol)

2. Palmitoyl-CoA:oxygen 2-oxidoreductase, EC 1.3.3.6, 1.3.99.3, 1.3.99.13, 1.3.99.-
   FADH2 + (2E)-Hexadecenoyl-CoA -> FAD + Palmitoyl-CoA  (cytosol)

3. (S)-3-Hydroxybutanoyl-CoA hydro-lyase, EC 4.2.1.17
   (S)-3-Hydroxybutyryl-CoA <-> H2O + Crotonyl-CoA  (cytosol)

4. Butanoyl-CoA:oxygen 2-oxidoreductase, EC 1.3.3.6, 1.3.99.2, 1.3.99.3, 1.3.99.-
   Crotonyl-CoA + FADH2 -> FAD + Butyryl-CoA  (cytosol)

5. Octanoyl-CoA:oxygen 2-oxidoreductase, EC 1.3.3.6, 1.3.99.3, 1.3.99.13, 1.3.99.-
   FADH2 + (2E)-Octenoyl-CoA -> FAD + Octanoyl-CoA  (cytosol)

6. Lauroyl-CoA:(acceptor) 2,3-oxidoreductase, EC 1.3.3.6, 1.3.99.3, 1.3.99.13, 1.3.99.-
   FADH2 + (2E)-Dodecenoyl-CoA -> FAD + Lauroyl-CoA  (cytosol)

7. Tetradecanoyl-CoA:(acceptor) 2,3-oxidoreductase, EC 1.3.3.6, 1.3.99.3, 1.3.99.13, 1.3.99.-
   FADH2 + (2E)-Tetradecenoyl-CoA -> FAD + Myristoyl-CoA  (cytosol)

8. Hexanoyl-CoA:(acceptor) 2,3-oxidoreductase, EC 1.3.3.6, 1.3.99.2, 1.3.99.3, 1.3.99.13, 1.3.99.-
   FADH2 + (2E)-Hexenoyl-CoA -> FAD + Hexanoyl-CoA  (cytosol)

9. Decanoyl-CoA:(acceptor) 2,3-oxidoreductase, EC 1.3.3.6, 1.3.99.3, 1.3.99.13, 1.3.99.-
   FADH2 + (2E)-Decenoyl-CoA -> FAD + Decanoyl-CoA  (cytosol)

10. primary_alcohol:NAD+ oxidoreductase, EC 1.1.1.1, 1.1.1.71
   NADH + H+ + RCHO -> NAD + 1-Alcohol  (cytosol)

11. Rubredoxin:NAD+ oxidoreductase, EC 1.18.1.1, 1.18.1.4
   NAD + Reduced rubredoxin <-> NADH + H+ + Oxidized rubredoxin  (cytosol)

Subsystem: Fatty Acid Degradation